Reactions with no subsystem in Saccharomyces cerevisiae S288C (part 114 of 132)
Subsystem of modelSCE_Insulin (edkerk/pcSecYeastSpecies), a genome-scale metabolic model of Saccharomyces cerevisiae S288C. It holds 21258 reactions and 874 genes.

19129. r_YPR062W_peptide_translation
   638 H2O + 319 ATP + 319 GTP + 6 Ala-tRNA(Ala) + 7 Arg-tRNA(Arg) + 6 Asn-tRNA(Asn) + 10 Asp-tRNA(Asp) + 6 Cys-tRNA(Cys) + 5 Gln-tRNA(Gln) + 13 Glu-tRNA(Glu) + 21 Gly-tRNA(Gly) + 3 His-tRNA(His) + 10 Ile-tRNA(Ile) + 9 Leu-tRNA(Leu) + 13 Lys-tRNA(Lys) + 8 Met-tRNA(Met) + 4 Phe-tRNA(Phe) + 4 Pro-tRNA(Pro) + 6 Ser-tRNA(Ser) + 9 Thr-tRNA(Thr) + 2 Trp-tRNA(Trp) + 6 Tyr-tRNA(Tyr) + 11 Val-tRNA(Val) → 638 H+ + 638 phosphate + 319 ADP + 319 GDP + 6 tRNA(Ala) + 7 tRNA(Arg) + 6 tRNA(Asn) + 10 tRNA(Asp) + 6 tRNA(Cys) + 5 tRNA(Gln) + 13 tRNA(Glu) + 21 tRNA(Gly) + 3 tRNA(His) + 10 tRNA(Ile) + 9 tRNA(Leu) + 13 tRNA(Lys) + 8 tRNA(Met) + 4 tRNA(Phe) + 4 tRNA(Pro) + 6 tRNA(Ser) + 9 tRNA(Thr) + 2 tRNA(Trp) + 6 tRNA(Tyr) + 11 tRNA(Val) + YPR062W_peptide  (cytoplasm)

19130. r_YPR069C_peptide_translation
   1178 H2O + 589 ATP + 589 GTP + 19 Ala-tRNA(Ala) + 7 Arg-tRNA(Arg) + 9 Asn-tRNA(Asn) + 17 Asp-tRNA(Asp) + 4 Cys-tRNA(Cys) + 10 Gln-tRNA(Gln) + 26 Glu-tRNA(Glu) + 14 Gly-tRNA(Gly) + 10 His-tRNA(His) + 20 Ile-tRNA(Ile) + 23 Leu-tRNA(Leu) + 24 Lys-tRNA(Lys) + 8 Met-tRNA(Met) + 12 Phe-tRNA(Phe) + 14 Pro-tRNA(Pro) + 17 Ser-tRNA(Ser) + 20 Thr-tRNA(Thr) + 5 Trp-tRNA(Trp) + 12 Tyr-tRNA(Tyr) + 23 Val-tRNA(Val) → 1178 H+ + 1178 phosphate + 589 ADP + 589 GDP + 19 tRNA(Ala) + 7 tRNA(Arg) + 9 tRNA(Asn) + 17 tRNA(Asp) + 4 tRNA(Cys) + 10 tRNA(Gln) + 26 tRNA(Glu) + 14 tRNA(Gly) + 10 tRNA(His) + 20 tRNA(Ile) + 23 tRNA(Leu) + 24 tRNA(Lys) + 8 tRNA(Met) + 12 tRNA(Phe) + 14 tRNA(Pro) + 17 tRNA(Ser) + 20 tRNA(Thr) + 5 tRNA(Trp) + 12 tRNA(Tyr) + 23 tRNA(Val) + YPR069C_peptide  (cytoplasm)

19131. r_YPR074C_peptide_translation
   2726 H2O + 1363 ATP + 1363 GTP + 68 Ala-tRNA(Ala) + 22 Arg-tRNA(Arg) + 31 Asn-tRNA(Asn) + 34 Asp-tRNA(Asp) + 2 Cys-tRNA(Cys) + 23 Gln-tRNA(Gln) + 35 Glu-tRNA(Glu) + 58 Gly-tRNA(Gly) + 17 His-tRNA(His) + 36 Ile-tRNA(Ile) + 63 Leu-tRNA(Leu) + 43 Lys-tRNA(Lys) + 12 Met-tRNA(Met) + 28 Phe-tRNA(Phe) + 38 Pro-tRNA(Pro) + 57 Ser-tRNA(Ser) + 37 Thr-tRNA(Thr) + 9 Trp-tRNA(Trp) + 26 Tyr-tRNA(Tyr) + 42 Val-tRNA(Val) → 2726 H+ + 2726 phosphate + 1363 ADP + 1363 GDP + 68 tRNA(Ala) + 22 tRNA(Arg) + 31 tRNA(Asn) + 34 tRNA(Asp) + 2 tRNA(Cys) + 23 tRNA(Gln) + 35 tRNA(Glu) + 58 tRNA(Gly) + 17 tRNA(His) + 36 tRNA(Ile) + 63 tRNA(Leu) + 43 tRNA(Lys) + 12 tRNA(Met) + 28 tRNA(Phe) + 38 tRNA(Pro) + 57 tRNA(Ser) + 37 tRNA(Thr) + 9 tRNA(Trp) + 26 tRNA(Tyr) + 42 tRNA(Val) + YPR074C_peptide  (cytoplasm)

19132. r_YPR081C_peptide_translation
   2478 H2O + 1239 ATP + 1239 GTP + 21 Ala-tRNA(Ala) + 36 Arg-tRNA(Arg) + 34 Asn-tRNA(Asn) + 36 Asp-tRNA(Asp) + 8 Cys-tRNA(Cys) + 25 Gln-tRNA(Gln) + 46 Glu-tRNA(Glu) + 37 Gly-tRNA(Gly) + 13 His-tRNA(His) + 44 Ile-tRNA(Ile) + 58 Leu-tRNA(Leu) + 46 Lys-tRNA(Lys) + 19 Met-tRNA(Met) + 39 Phe-tRNA(Phe) + 25 Pro-tRNA(Pro) + 40 Ser-tRNA(Ser) + 38 Thr-tRNA(Thr) + 6 Trp-tRNA(Trp) + 13 Tyr-tRNA(Tyr) + 35 Val-tRNA(Val) → 2478 H+ + 2478 phosphate + 1239 ADP + 1239 GDP + 21 tRNA(Ala) + 36 tRNA(Arg) + 34 tRNA(Asn) + 36 tRNA(Asp) + 8 tRNA(Cys) + 25 tRNA(Gln) + 46 tRNA(Glu) + 37 tRNA(Gly) + 13 tRNA(His) + 44 tRNA(Ile) + 58 tRNA(Leu) + 46 tRNA(Lys) + 19 tRNA(Met) + 39 tRNA(Phe) + 25 tRNA(Pro) + 40 tRNA(Ser) + 38 tRNA(Thr) + 6 tRNA(Trp) + 13 tRNA(Tyr) + 35 tRNA(Val) + YPR081C_peptide  (cytoplasm)

19133. r_YPR113W_peptide_translation
   886 H2O + 443 ATP + 443 GTP + 19 Ala-tRNA(Ala) + 7 Arg-tRNA(Arg) + 11 Asn-tRNA(Asn) + 8 Asp-tRNA(Asp) + 5 Cys-tRNA(Cys) + 7 Gln-tRNA(Gln) + 6 Glu-tRNA(Glu) + 11 Gly-tRNA(Gly) + 6 His-tRNA(His) + 8 Ile-tRNA(Ile) + 25 Leu-tRNA(Leu) + 12 Lys-tRNA(Lys) + 9 Met-tRNA(Met) + 13 Phe-tRNA(Phe) + 5 Pro-tRNA(Pro) + 19 Ser-tRNA(Ser) + 18 Thr-tRNA(Thr) + 4 Trp-tRNA(Trp) + 13 Tyr-tRNA(Tyr) + 15 Val-tRNA(Val) → 886 H+ + 886 phosphate + 443 ADP + 443 GDP + 19 tRNA(Ala) + 7 tRNA(Arg) + 11 tRNA(Asn) + 8 tRNA(Asp) + 5 tRNA(Cys) + 7 tRNA(Gln) + 6 tRNA(Glu) + 11 tRNA(Gly) + 6 tRNA(His) + 8 tRNA(Ile) + 25 tRNA(Leu) + 12 tRNA(Lys) + 9 tRNA(Met) + 13 tRNA(Phe) + 5 tRNA(Pro) + 19 tRNA(Ser) + 18 tRNA(Thr) + 4 tRNA(Trp) + 13 tRNA(Tyr) + 15 tRNA(Val) + YPR113W_peptide  (cytoplasm)

19134. r_YPR118W_peptide_translation
   1650 H2O + 825 ATP + 825 GTP + 24 Ala-tRNA(Ala) + 13 Arg-tRNA(Arg) + 24 Asn-tRNA(Asn) + 27 Asp-tRNA(Asp) + 4 Cys-tRNA(Cys) + 8 Gln-tRNA(Gln) + 26 Glu-tRNA(Glu) + 27 Gly-tRNA(Gly) + 4 His-tRNA(His) + 35 Ile-tRNA(Ile) + 41 Leu-tRNA(Leu) + 26 Lys-tRNA(Lys) + 6 Met-tRNA(Met) + 15 Phe-tRNA(Phe) + 19 Pro-tRNA(Pro) + 33 Ser-tRNA(Ser) + 31 Thr-tRNA(Thr) + 3 Trp-tRNA(Trp) + 12 Tyr-tRNA(Tyr) + 34 Val-tRNA(Val) → 1650 H+ + 1650 phosphate + 825 ADP + 825 GDP + 24 tRNA(Ala) + 13 tRNA(Arg) + 24 tRNA(Asn) + 27 tRNA(Asp) + 4 tRNA(Cys) + 8 tRNA(Gln) + 26 tRNA(Glu) + 27 tRNA(Gly) + 4 tRNA(His) + 35 tRNA(Ile) + 41 tRNA(Leu) + 26 tRNA(Lys) + 6 tRNA(Met) + 15 tRNA(Phe) + 19 tRNA(Pro) + 33 tRNA(Ser) + 31 tRNA(Thr) + 3 tRNA(Trp) + 12 tRNA(Tyr) + 34 tRNA(Val) + YPR118W_peptide  (cytoplasm)

19135. r_YPR121W_peptide_translation
   2294 H2O + 1147 ATP + 1147 GTP + 42 Ala-tRNA(Ala) + 21 Arg-tRNA(Arg) + 24 Asn-tRNA(Asn) + 34 Asp-tRNA(Asp) + 22 Cys-tRNA(Cys) + 16 Gln-tRNA(Gln) + 36 Glu-tRNA(Glu) + 35 Gly-tRNA(Gly) + 11 His-tRNA(His) + 43 Ile-tRNA(Ile) + 53 Leu-tRNA(Leu) + 38 Lys-tRNA(Lys) + 13 Met-tRNA(Met) + 18 Phe-tRNA(Phe) + 27 Pro-tRNA(Pro) + 33 Ser-tRNA(Ser) + 37 Thr-tRNA(Thr) + 4 Trp-tRNA(Trp) + 22 Tyr-tRNA(Tyr) + 44 Val-tRNA(Val) → 2294 H+ + 2294 phosphate + 1147 ADP + 1147 GDP + 42 tRNA(Ala) + 21 tRNA(Arg) + 24 tRNA(Asn) + 34 tRNA(Asp) + 22 tRNA(Cys) + 16 tRNA(Gln) + 36 tRNA(Glu) + 35 tRNA(Gly) + 11 tRNA(His) + 43 tRNA(Ile) + 53 tRNA(Leu) + 38 tRNA(Lys) + 13 tRNA(Met) + 18 tRNA(Phe) + 27 tRNA(Pro) + 33 tRNA(Ser) + 37 tRNA(Thr) + 4 tRNA(Trp) + 22 tRNA(Tyr) + 44 tRNA(Val) + YPR121W_peptide  (cytoplasm)

19136. r_YPR127W_peptide_translation
   1386 H2O + 693 ATP + 693 GTP + 21 Ala-tRNA(Ala) + 14 Arg-tRNA(Arg) + 18 Asn-tRNA(Asn) + 20 Asp-tRNA(Asp) + 5 Cys-tRNA(Cys) + 10 Gln-tRNA(Gln) + 26 Glu-tRNA(Glu) + 25 Gly-tRNA(Gly) + 9 His-tRNA(His) + 24 Ile-tRNA(Ile) + 31 Leu-tRNA(Leu) + 24 Lys-tRNA(Lys) + 6 Met-tRNA(Met) + 18 Phe-tRNA(Phe) + 12 Pro-tRNA(Pro) + 29 Ser-tRNA(Ser) + 16 Thr-tRNA(Thr) + 4 Trp-tRNA(Trp) + 11 Tyr-tRNA(Tyr) + 23 Val-tRNA(Val) → 1386 H+ + 1386 phosphate + 693 ADP + 693 GDP + 21 tRNA(Ala) + 14 tRNA(Arg) + 18 tRNA(Asn) + 20 tRNA(Asp) + 5 tRNA(Cys) + 10 tRNA(Gln) + 26 tRNA(Glu) + 25 tRNA(Gly) + 9 tRNA(His) + 24 tRNA(Ile) + 31 tRNA(Leu) + 24 tRNA(Lys) + 6 tRNA(Met) + 18 tRNA(Phe) + 12 tRNA(Pro) + 29 tRNA(Ser) + 16 tRNA(Thr) + 4 tRNA(Trp) + 11 tRNA(Tyr) + 23 tRNA(Val) + YPR127W_peptide  (cytoplasm)

19137. r_YPR128C_peptide_translation
   1318 H2O + 659 ATP + 659 GTP + 25 Ala-tRNA(Ala) + 11 Arg-tRNA(Arg) + 15 Asn-tRNA(Asn) + 8 Asp-tRNA(Asp) + Cys-tRNA(Cys) + 16 Gln-tRNA(Gln) + 12 Glu-tRNA(Glu) + 20 Gly-tRNA(Gly) + 5 His-tRNA(His) + 20 Ile-tRNA(Ile) + 40 Leu-tRNA(Leu) + 24 Lys-tRNA(Lys) + 9 Met-tRNA(Met) + 20 Phe-tRNA(Phe) + 9 Pro-tRNA(Pro) + 31 Ser-tRNA(Ser) + 25 Thr-tRNA(Thr) + 3 Trp-tRNA(Trp) + 11 Tyr-tRNA(Tyr) + 24 Val-tRNA(Val) → 1318 H+ + 1318 phosphate + 659 ADP + 659 GDP + 25 tRNA(Ala) + 11 tRNA(Arg) + 15 tRNA(Asn) + 8 tRNA(Asp) + tRNA(Cys) + 16 tRNA(Gln) + 12 tRNA(Glu) + 20 tRNA(Gly) + 5 tRNA(His) + 20 tRNA(Ile) + 40 tRNA(Leu) + 24 tRNA(Lys) + 9 tRNA(Met) + 20 tRNA(Phe) + 9 tRNA(Pro) + 31 tRNA(Ser) + 25 tRNA(Thr) + 3 tRNA(Trp) + 11 tRNA(Tyr) + 24 tRNA(Val) + YPR128C_peptide  (cytoplasm)

19138. r_YPR138C_peptide_translation
   1962 H2O + 981 ATP + 981 GTP + 48 Ala-tRNA(Ala) + 13 Arg-tRNA(Arg) + 21 Asn-tRNA(Asn) + 19 Asp-tRNA(Asp) + 11 Cys-tRNA(Cys) + 10 Gln-tRNA(Gln) + 17 Glu-tRNA(Glu) + 48 Gly-tRNA(Gly) + 10 His-tRNA(His) + 33 Ile-tRNA(Ile) + 48 Leu-tRNA(Leu) + 18 Lys-tRNA(Lys) + 15 Met-tRNA(Met) + 26 Phe-tRNA(Phe) + 11 Pro-tRNA(Pro) + 36 Ser-tRNA(Ser) + 31 Thr-tRNA(Thr) + 17 Trp-tRNA(Trp) + 24 Tyr-tRNA(Tyr) + 34 Val-tRNA(Val) → 1962 H+ + 1962 phosphate + 981 ADP + 981 GDP + 48 tRNA(Ala) + 13 tRNA(Arg) + 21 tRNA(Asn) + 19 tRNA(Asp) + 11 tRNA(Cys) + 10 tRNA(Gln) + 17 tRNA(Glu) + 48 tRNA(Gly) + 10 tRNA(His) + 33 tRNA(Ile) + 48 tRNA(Leu) + 18 tRNA(Lys) + 15 tRNA(Met) + 26 tRNA(Phe) + 11 tRNA(Pro) + 36 tRNA(Ser) + 31 tRNA(Thr) + 17 tRNA(Trp) + 24 tRNA(Tyr) + 34 tRNA(Val) + YPR138C_peptide  (cytoplasm)

19139. r_YPR139C_peptide_translation
   1206 H2O + 603 ATP + 603 GTP + 11 Ala-tRNA(Ala) + 11 Arg-tRNA(Arg) + 20 Asn-tRNA(Asn) + 10 Asp-tRNA(Asp) + 5 Cys-tRNA(Cys) + 9 Gln-tRNA(Gln) + 15 Glu-tRNA(Glu) + 19 Gly-tRNA(Gly) + 2 His-tRNA(His) + 25 Ile-tRNA(Ile) + 36 Leu-tRNA(Leu) + 34 Lys-tRNA(Lys) + 9 Met-tRNA(Met) + 13 Phe-tRNA(Phe) + 13 Pro-tRNA(Pro) + 18 Ser-tRNA(Ser) + 21 Thr-tRNA(Thr) + 2 Trp-tRNA(Trp) + 9 Tyr-tRNA(Tyr) + 19 Val-tRNA(Val) → 1206 H+ + 1206 phosphate + 603 ADP + 603 GDP + 11 tRNA(Ala) + 11 tRNA(Arg) + 20 tRNA(Asn) + 10 tRNA(Asp) + 5 tRNA(Cys) + 9 tRNA(Gln) + 15 tRNA(Glu) + 19 tRNA(Gly) + 2 tRNA(His) + 25 tRNA(Ile) + 36 tRNA(Leu) + 34 tRNA(Lys) + 9 tRNA(Met) + 13 tRNA(Phe) + 13 tRNA(Pro) + 18 tRNA(Ser) + 21 tRNA(Thr) + 2 tRNA(Trp) + 9 tRNA(Tyr) + 19 tRNA(Val) + YPR139C_peptide  (cytoplasm)

19140. r_YPR140W_peptide_translation
   1530 H2O + 765 ATP + 765 GTP + 17 Ala-tRNA(Ala) + 28 Arg-tRNA(Arg) + 17 Asn-tRNA(Asn) + 23 Asp-tRNA(Asp) + 2 Cys-tRNA(Cys) + 7 Gln-tRNA(Gln) + 27 Glu-tRNA(Glu) + 19 Gly-tRNA(Gly) + 6 His-tRNA(His) + 18 Ile-tRNA(Ile) + 40 Leu-tRNA(Leu) + 26 Lys-tRNA(Lys) + 10 Met-tRNA(Met) + 23 Phe-tRNA(Phe) + 27 Pro-tRNA(Pro) + 31 Ser-tRNA(Ser) + 18 Thr-tRNA(Thr) + 10 Trp-tRNA(Trp) + 12 Tyr-tRNA(Tyr) + 21 Val-tRNA(Val) → 1530 H+ + 1530 phosphate + 765 ADP + 765 GDP + 17 tRNA(Ala) + 28 tRNA(Arg) + 17 tRNA(Asn) + 23 tRNA(Asp) + 2 tRNA(Cys) + 7 tRNA(Gln) + 27 tRNA(Glu) + 19 tRNA(Gly) + 6 tRNA(His) + 18 tRNA(Ile) + 40 tRNA(Leu) + 26 tRNA(Lys) + 10 tRNA(Met) + 23 tRNA(Phe) + 27 tRNA(Pro) + 31 tRNA(Ser) + 18 tRNA(Thr) + 10 tRNA(Trp) + 12 tRNA(Tyr) + 21 tRNA(Val) + YPR140W_peptide  (cytoplasm)

19141. r_YPR145W_peptide_translation
   2294 H2O + 1147 ATP + 1147 GTP + 54 Ala-tRNA(Ala) + 30 Arg-tRNA(Arg) + 10 Asn-tRNA(Asn) + 45 Asp-tRNA(Asp) + 9 Cys-tRNA(Cys) + 14 Gln-tRNA(Gln) + 38 Glu-tRNA(Glu) + 35 Gly-tRNA(Gly) + 19 His-tRNA(His) + 40 Ile-tRNA(Ile) + 45 Leu-tRNA(Leu) + 38 Lys-tRNA(Lys) + 15 Met-tRNA(Met) + 23 Phe-tRNA(Phe) + 30 Pro-tRNA(Pro) + 36 Ser-tRNA(Ser) + 34 Thr-tRNA(Thr) + 11 Trp-tRNA(Trp) + 23 Tyr-tRNA(Tyr) + 24 Val-tRNA(Val) → 2294 H+ + 2294 phosphate + 1147 ADP + 1147 GDP + 54 tRNA(Ala) + 30 tRNA(Arg) + 10 tRNA(Asn) + 45 tRNA(Asp) + 9 tRNA(Cys) + 14 tRNA(Gln) + 38 tRNA(Glu) + 35 tRNA(Gly) + 19 tRNA(His) + 40 tRNA(Ile) + 45 tRNA(Leu) + 38 tRNA(Lys) + 15 tRNA(Met) + 23 tRNA(Phe) + 30 tRNA(Pro) + 36 tRNA(Ser) + 34 tRNA(Thr) + 11 tRNA(Trp) + 23 tRNA(Tyr) + 24 tRNA(Val) + YPR145W_peptide  (cytoplasm)

19142. r_YPR156C_peptide_translation
   2494 H2O + 1247 ATP + 1247 GTP + 57 Ala-tRNA(Ala) + 21 Arg-tRNA(Arg) + 23 Asn-tRNA(Asn) + 20 Asp-tRNA(Asp) + 11 Cys-tRNA(Cys) + 15 Gln-tRNA(Gln) + 29 Glu-tRNA(Glu) + 48 Gly-tRNA(Gly) + 7 His-tRNA(His) + 44 Ile-tRNA(Ile) + 60 Leu-tRNA(Leu) + 27 Lys-tRNA(Lys) + 19 Met-tRNA(Met) + 33 Phe-tRNA(Phe) + 36 Pro-tRNA(Pro) + 60 Ser-tRNA(Ser) + 30 Thr-tRNA(Thr) + 13 Trp-tRNA(Trp) + 27 Tyr-tRNA(Tyr) + 43 Val-tRNA(Val) → 2494 H+ + 2494 phosphate + 1247 ADP + 1247 GDP + 57 tRNA(Ala) + 21 tRNA(Arg) + 23 tRNA(Asn) + 20 tRNA(Asp) + 11 tRNA(Cys) + 15 tRNA(Gln) + 29 tRNA(Glu) + 48 tRNA(Gly) + 7 tRNA(His) + 44 tRNA(Ile) + 60 tRNA(Leu) + 27 tRNA(Lys) + 19 tRNA(Met) + 33 tRNA(Phe) + 36 tRNA(Pro) + 60 tRNA(Ser) + 30 tRNA(Thr) + 13 tRNA(Trp) + 27 tRNA(Tyr) + 43 tRNA(Val) + YPR156C_peptide  (cytoplasm)

19143. r_YPR159W_peptide_translation
   2886 H2O + 1443 ATP + 1443 GTP + 42 Ala-tRNA(Ala) + 26 Arg-tRNA(Arg) + 46 Asn-tRNA(Asn) + 59 Asp-tRNA(Asp) + 6 Cys-tRNA(Cys) + 27 Gln-tRNA(Gln) + 33 Glu-tRNA(Glu) + 55 Gly-tRNA(Gly) + 15 His-tRNA(His) + 34 Ile-tRNA(Ile) + 55 Leu-tRNA(Leu) + 20 Lys-tRNA(Lys) + 14 Met-tRNA(Met) + 33 Phe-tRNA(Phe) + 46 Pro-tRNA(Pro) + 78 Ser-tRNA(Ser) + 50 Thr-tRNA(Thr) + 14 Trp-tRNA(Trp) + 41 Tyr-tRNA(Tyr) + 27 Val-tRNA(Val) → 2886 H+ + 2886 phosphate + 1443 ADP + 1443 GDP + 42 tRNA(Ala) + 26 tRNA(Arg) + 46 tRNA(Asn) + 59 tRNA(Asp) + 6 tRNA(Cys) + 27 tRNA(Gln) + 33 tRNA(Glu) + 55 tRNA(Gly) + 15 tRNA(His) + 34 tRNA(Ile) + 55 tRNA(Leu) + 20 tRNA(Lys) + 14 tRNA(Met) + 33 tRNA(Phe) + 46 tRNA(Pro) + 78 tRNA(Ser) + 50 tRNA(Thr) + 14 tRNA(Trp) + 41 tRNA(Tyr) + 27 tRNA(Val) + YPR159W_peptide  (cytoplasm)

19144. r_YPR160W_peptide_translation
   3614 H2O + 1807 ATP + 1807 GTP + 56 Ala-tRNA(Ala) + 40 Arg-tRNA(Arg) + 53 Asn-tRNA(Asn) + 61 Asp-tRNA(Asp) + 5 Cys-tRNA(Cys) + 35 Gln-tRNA(Gln) + 66 Glu-tRNA(Glu) + 48 Gly-tRNA(Gly) + 19 His-tRNA(His) + 61 Ile-tRNA(Ile) + 83 Leu-tRNA(Leu) + 63 Lys-tRNA(Lys) + 19 Met-tRNA(Met) + 43 Phe-tRNA(Phe) + 41 Pro-tRNA(Pro) + 53 Ser-tRNA(Ser) + 45 Thr-tRNA(Thr) + 17 Trp-tRNA(Trp) + 36 Tyr-tRNA(Tyr) + 59 Val-tRNA(Val) → 3614 H+ + 3614 phosphate + 1807 ADP + 1807 GDP + 56 tRNA(Ala) + 40 tRNA(Arg) + 53 tRNA(Asn) + 61 tRNA(Asp) + 5 tRNA(Cys) + 35 tRNA(Gln) + 66 tRNA(Glu) + 48 tRNA(Gly) + 19 tRNA(His) + 61 tRNA(Ile) + 83 tRNA(Leu) + 63 tRNA(Lys) + 19 tRNA(Met) + 43 tRNA(Phe) + 41 tRNA(Pro) + 53 tRNA(Ser) + 45 tRNA(Thr) + 17 tRNA(Trp) + 36 tRNA(Tyr) + 59 tRNA(Val) + YPR160W_peptide  (cytoplasm)

19145. r_YPR167C_peptide_translation
   1050 H2O + 525 ATP + 525 GTP + 15 Ala-tRNA(Ala) + 8 Arg-tRNA(Arg) + 11 Asn-tRNA(Asn) + 17 Asp-tRNA(Asp) + 2 Cys-tRNA(Cys) + 15 Gln-tRNA(Gln) + 22 Glu-tRNA(Glu) + 13 Gly-tRNA(Gly) + 10 His-tRNA(His) + 20 Ile-tRNA(Ile) + 25 Leu-tRNA(Leu) + 22 Lys-tRNA(Lys) + 4 Met-tRNA(Met) + 11 Phe-tRNA(Phe) + 10 Pro-tRNA(Pro) + 13 Ser-tRNA(Ser) + 16 Thr-tRNA(Thr) + 5 Trp-tRNA(Trp) + 14 Tyr-tRNA(Tyr) + 9 Val-tRNA(Val) → 1050 H+ + 1050 phosphate + 525 ADP + 525 GDP + 15 tRNA(Ala) + 8 tRNA(Arg) + 11 tRNA(Asn) + 17 tRNA(Asp) + 2 tRNA(Cys) + 15 tRNA(Gln) + 22 tRNA(Glu) + 13 tRNA(Gly) + 10 tRNA(His) + 20 tRNA(Ile) + 25 tRNA(Leu) + 22 tRNA(Lys) + 4 tRNA(Met) + 11 tRNA(Phe) + 10 tRNA(Pro) + 13 tRNA(Ser) + 16 tRNA(Thr) + 5 tRNA(Trp) + 14 tRNA(Tyr) + 9 tRNA(Val) + YPR167C_peptide  (cytoplasm)

19146. r_YPR183W_peptide_translation
   1074 H2O + 537 ATP + 537 GTP + 17 Ala-tRNA(Ala) + 13 Arg-tRNA(Arg) + 9 Asn-tRNA(Asn) + 12 Asp-tRNA(Asp) + 3 Cys-tRNA(Cys) + 10 Gln-tRNA(Gln) + 16 Glu-tRNA(Glu) + 17 Gly-tRNA(Gly) + 6 His-tRNA(His) + 17 Ile-tRNA(Ile) + 29 Leu-tRNA(Leu) + 16 Lys-tRNA(Lys) + 9 Met-tRNA(Met) + 17 Phe-tRNA(Phe) + 15 Pro-tRNA(Pro) + 16 Ser-tRNA(Ser) + 12 Thr-tRNA(Thr) + 2 Trp-tRNA(Trp) + 13 Tyr-tRNA(Tyr) + 19 Val-tRNA(Val) → 1074 H+ + 1074 phosphate + 537 ADP + 537 GDP + 17 tRNA(Ala) + 13 tRNA(Arg) + 9 tRNA(Asn) + 12 tRNA(Asp) + 3 tRNA(Cys) + 10 tRNA(Gln) + 16 tRNA(Glu) + 17 tRNA(Gly) + 6 tRNA(His) + 17 tRNA(Ile) + 29 tRNA(Leu) + 16 tRNA(Lys) + 9 tRNA(Met) + 17 tRNA(Phe) + 15 tRNA(Pro) + 16 tRNA(Ser) + 12 tRNA(Thr) + 2 tRNA(Trp) + 13 tRNA(Tyr) + 19 tRNA(Val) + YPR183W_peptide  (cytoplasm)

19147. r_YPR184W_peptide_translation
   6150 H2O + 3075 ATP + 3075 GTP + 84 Ala-tRNA(Ala) + 75 Arg-tRNA(Arg) + 89 Asn-tRNA(Asn) + 110 Asp-tRNA(Asp) + 20 Cys-tRNA(Cys) + 41 Gln-tRNA(Gln) + 94 Glu-tRNA(Glu) + 93 Gly-tRNA(Gly) + 41 His-tRNA(His) + 96 Ile-tRNA(Ile) + 148 Leu-tRNA(Leu) + 86 Lys-tRNA(Lys) + 27 Met-tRNA(Met) + 70 Phe-tRNA(Phe) + 84 Pro-tRNA(Pro) + 123 Ser-tRNA(Ser) + 67 Thr-tRNA(Thr) + 27 Trp-tRNA(Trp) + 78 Tyr-tRNA(Tyr) + 84 Val-tRNA(Val) → 6150 H+ + 6150 phosphate + 3075 ADP + 3075 GDP + 84 tRNA(Ala) + 75 tRNA(Arg) + 89 tRNA(Asn) + 110 tRNA(Asp) + 20 tRNA(Cys) + 41 tRNA(Gln) + 94 tRNA(Glu) + 93 tRNA(Gly) + 41 tRNA(His) + 96 tRNA(Ile) + 148 tRNA(Leu) + 86 tRNA(Lys) + 27 tRNA(Met) + 70 tRNA(Phe) + 84 tRNA(Pro) + 123 tRNA(Ser) + 67 tRNA(Thr) + 27 tRNA(Trp) + 78 tRNA(Tyr) + 84 tRNA(Val) + YPR184W_peptide  (cytoplasm)

19148. r_YPR191W_peptide_translation
   1478 H2O + 739 ATP + 739 GTP + 35 Ala-tRNA(Ala) + 16 Arg-tRNA(Arg) + 18 Asn-tRNA(Asn) + 25 Asp-tRNA(Asp) + Cys-tRNA(Cys) + 9 Gln-tRNA(Gln) + 21 Glu-tRNA(Glu) + 20 Gly-tRNA(Gly) + 3 His-tRNA(His) + 12 Ile-tRNA(Ile) + 47 Leu-tRNA(Leu) + 31 Lys-tRNA(Lys) + 2 Met-tRNA(Met) + 18 Phe-tRNA(Phe) + 12 Pro-tRNA(Pro) + 32 Ser-tRNA(Ser) + 19 Thr-tRNA(Thr) + 15 Tyr-tRNA(Tyr) + 33 Val-tRNA(Val) → 1478 H+ + 1478 phosphate + 739 ADP + 739 GDP + 35 tRNA(Ala) + 16 tRNA(Arg) + 18 tRNA(Asn) + 25 tRNA(Asp) + tRNA(Cys) + 9 tRNA(Gln) + 21 tRNA(Glu) + 20 tRNA(Gly) + 3 tRNA(His) + 12 tRNA(Ile) + 47 tRNA(Leu) + 31 tRNA(Lys) + 2 tRNA(Met) + 18 tRNA(Phe) + 12 tRNA(Pro) + 32 tRNA(Ser) + 19 tRNA(Thr) + 15 tRNA(Tyr) + 33 tRNA(Val) + YPR191W_peptide  (cytoplasm)

19149. r_YPR192W_peptide_translation
   1226 H2O + 613 ATP + 613 GTP + 40 Ala-tRNA(Ala) + 11 Arg-tRNA(Arg) + 8 Asn-tRNA(Asn) + 11 Asp-tRNA(Asp) + 8 Cys-tRNA(Cys) + 7 Gln-tRNA(Gln) + 11 Glu-tRNA(Glu) + 25 Gly-tRNA(Gly) + 9 His-tRNA(His) + 17 Ile-tRNA(Ile) + 27 Leu-tRNA(Leu) + 9 Lys-tRNA(Lys) + 12 Met-tRNA(Met) + 15 Phe-tRNA(Phe) + 12 Pro-tRNA(Pro) + 24 Ser-tRNA(Ser) + 22 Thr-tRNA(Thr) + 7 Trp-tRNA(Trp) + 8 Tyr-tRNA(Tyr) + 23 Val-tRNA(Val) → 1226 H+ + 1226 phosphate + 613 ADP + 613 GDP + 40 tRNA(Ala) + 11 tRNA(Arg) + 8 tRNA(Asn) + 11 tRNA(Asp) + 8 tRNA(Cys) + 7 tRNA(Gln) + 11 tRNA(Glu) + 25 tRNA(Gly) + 9 tRNA(His) + 17 tRNA(Ile) + 27 tRNA(Leu) + 9 tRNA(Lys) + 12 tRNA(Met) + 15 tRNA(Phe) + 12 tRNA(Pro) + 24 tRNA(Ser) + 22 tRNA(Thr) + 7 tRNA(Trp) + 8 tRNA(Tyr) + 23 tRNA(Val) + YPR192W_peptide  (cytoplasm)

19150. sec_RAC_complex_formation
   YDL229W_folding + YGR285C_folding + YHR064C_folding → sec_RAC_complex  (cytoplasm)

19151. sec_Sgt2_Get4_Get5_complex_formation
   YOR007C_folding + YOR164C_folding + YOL111C_folding → sec_Sgt2_Get4_Get5_complex  (cytoplasm)

19152. sec_Sec12p_Sar1p_Sec23p_Sec24p_Emp24p_Erp1p_Erp2p_Erv25p_Bos1p_Bet1p_complex_formation
   YNR026C_folding [endoplasmic reticulum membrane] + 3 YPL218W_folding [endoplasmic reticulum membrane] + 3 YPR181C_folding [cytoplasm] + 3 YIL109C_folding [cytoplasm] + YIL004C_folding [endoplasmic reticulum membrane] + YGL200C_folding [endoplasmic reticulum membrane] + YAR002C_A_folding [endoplasmic reticulum membrane] + YAL007C_folding [endoplasmic reticulum membrane] + YML012W_folding [endoplasmic reticulum membrane] + YLR078C_folding [endoplasmic reticulum membrane] → sec_Sec12p_Sar1p_Sec23p_Sec24p_Emp24p_Erp1p_Erp2p_Erv25p_Bos1p_Bet1p_complex [endoplasmic reticulum membrane]

19153. sec_Vps1p_Chc1p_Clc1p_complex_formation
   YGR167W_folding + YGL206C_folding + YKR001C_folding → sec_Vps1p_Chc1p_Clc1p_complex  (cytoplasm)

19154. YAL005C folding into c (YAL005C_folding_c)
   YAL005C_peptide → YAL005C_folding  (cytoplasm)

19155. YAL005C Misfolding (YAL005C_misfold_c)
   YAL005C_folding → YAL005C_misfolding  (cytoplasm)

19156. YAL005C Misfolding (YAL005C_degradation_misfolding_c)
   YAL005C_misfolding → YAL005C_subunit  (cytoplasm)

19157. r_YAL005C_subunit_degradation
   834 H2O + 834 ATP + YAL005C_subunit → 834 H+ + 834 phosphate + 51 L-glutamate + 9 L-methionine + 60 L-alanine + 23 L-glutamine + 834 ADP + 49 L-aspartate + 50 L-glycine + 26 L-arginine + 32 L-asparagine + 41 L-serine + 3 L-cysteine + 5 L-histidine + 40 L-isoleucine + 28 L-proline + 45 L-threonine + L-tryptophan + 10 L-tyrosine + 48 L-leucine + 53 L-lysine + 28 L-phenylalanine + 41 L-valine  (cytoplasm)

19158. YAL007C signal peptide recognition (YAL007C_co_translation_TC_sec_SRPC_complex)
   YAL007C_peptide → YAL007C_translocate_1  (cytoplasm)

19159. YAL007C signal peptide recognition (YAL007C_co_translation_TC_sec_SRC_complex)
   YAL007C_translocate_1 → YAL007C_translocate_2  (cytoplasm)

19160. Biding of YAL007C-SRPC-SRC to the translocator SEC61C SRCPC and SRC dissociation (YAL007C_co_translation_TC_sec_SEC61C_complex)
   2 H2O + 2 GTP + YAL007C_translocate_2 → H+ + 2 phosphate + 2 GDP + YAL007C_translocate_3  (cytoplasm)

19161. Biding of YAL007C-SRPC-SRC to the translocator SEC61C alternative SRCPC and SRC dissociation (YAL007C_co_translation_TC_sec_SSH1C_complex)
   2 H2O + 2 GTP + YAL007C_translocate_2 → H+ + 2 phosphate + 2 GDP + YAL007C_translocate_3  (cytoplasm)

19162. YAR002C_A signal peptide recognition (YAR002C_A_co_translation_TC_sec_SRPC_complex)
   YAR002C_A_peptide → YAR002C_A_translocate_1  (cytoplasm)

19163. YAR002C_A signal peptide recognition (YAR002C_A_co_translation_TC_sec_SRC_complex)
   YAR002C_A_translocate_1 → YAR002C_A_translocate_2  (cytoplasm)

19164. Biding of YAR002C_A-SRPC-SRC to the translocator SEC61C SRCPC and SRC dissociation (YAR002C_A_co_translation_TC_sec_SEC61C_complex)
   2 H2O + 2 GTP + YAR002C_A_translocate_2 → H+ + 2 phosphate + 2 GDP + YAR002C_A_translocate_3  (cytoplasm)

19165. Biding of YAR002C_A-SRPC-SRC to the translocator SEC61C alternative SRCPC and SRC dissociation (YAR002C_A_co_translation_TC_sec_SSH1C_complex)
   2 H2O + 2 GTP + YAR002C_A_translocate_2 → H+ + 2 phosphate + 2 GDP + YAR002C_A_translocate_3  (cytoplasm)

19166. YBL040C_Post_translation_PSTA_sec_RAC_complex
   YBL040C_peptide → YBL040C_translocate_1  (cytoplasm)

19167. YBL040C_Post_translation_PSTA_sec_Ssa1_Ydj1_Snl1_complex
   H2O + ATP + YBL040C_translocate_1 → H+ + phosphate + ADP + YBL040C_translocate_2  (cytoplasm)

19168. YBL040C_Post_translation_PSTA_sec_SEC61SEC63C_complex
   YBL040C_translocate_2 → YBL040C_translocate_3  (cytoplasm)

19169. YBL050W_Post_translation_PSTA_sec_RAC_complex
   YBL050W_peptide → YBL050W_translocate_1  (cytoplasm)

19170. YBL050W_Post_translation_PSTA_sec_Ssa1_Ydj1_Snl1_complex
   H2O + ATP + YBL050W_translocate_1 → H+ + phosphate + ADP + YBL050W_translocate_2  (cytoplasm)

19171. YBL050W_Post_translation_PSTA_sec_SEC61SEC63C_complex
   YBL050W_translocate_2 → YBL050W_translocate_3  (cytoplasm)

19172. YBR015C signal peptide recognition (YBR015C_co_translation_TC_sec_SRPC_complex)
   YBR015C_peptide → YBR015C_translocate_1  (cytoplasm)

19173. YBR015C signal peptide recognition (YBR015C_co_translation_TC_sec_SRC_complex)
   YBR015C_translocate_1 → YBR015C_translocate_2  (cytoplasm)

19174. Biding of YBR015C-SRPC-SRC to the translocator SEC61C SRCPC and SRC dissociation (YBR015C_co_translation_TC_sec_SEC61C_complex)
   2 H2O + 2 GTP + YBR015C_translocate_2 → H+ + 2 phosphate + 2 GDP + YBR015C_translocate_3  (cytoplasm)

19175. Biding of YBR015C-SRPC-SRC to the translocator SEC61C alternative SRCPC and SRC dissociation (YBR015C_co_translation_TC_sec_SSH1C_complex)
   2 H2O + 2 GTP + YBR015C_translocate_2 → H+ + 2 phosphate + 2 GDP + YBR015C_translocate_3  (cytoplasm)

19176. YBR015C_ERNG_NG_OSTC_complex ER N-glycosylation (YBR015C_ERNG_NG_sec_OSTC_complex)
   3 Glucose(3)Mannose(9)GlucoseNAc(2)-PP-dolichol + YBR015C → 3 dolichyl phosphate + YBR015C_G3M9  (endoplasmic reticulum)

19177. YBR015C_ERNG_FLI_NG_Cwh41p_complex ER Glycan trimming I (YBR015C_ERNG_FLI_NG_sec_Cwh41p_complex)
   3 H2O + YBR015C_G3M9 → 3 D-glucose + YBR015C_G2M9  (endoplasmic reticulum)

19178. YBR015C_ERNG_FLII_NG_Rot2p_complex ER Glycan trimming II (YBR015C_ERNG_FLII_NG_sec_Rot2p_complex)
   3 H2O + YBR015C_G2M9 → 3 D-glucose + YBR015C_G1M9  (endoplasmic reticulum)

19179. YBR015C_ERNG_FLIII_NG_Rot2p_complex ER Glycan trimming III (YBR015C_ERNG_FLIII_NG_sec_Rot2p_complex)
   3 H2O + YBR015C_G1M9 → 3 D-glucose + YBR015C_M9  (endoplasmic reticulum)

19180. YBR015C_ERNG_FLIV_NG_Mns1p_complex ER demanosylation I (YBR015C_ERNG_FLIV_NG_sec_Mns1p_complex)
   3 H2O + YBR015C_M9 → 3 D-mannose + YBR015C_M8  (endoplasmic reticulum)

19181. YBR015C_M8_COPII_TransM_ERGL1B_sec_Sec12p_Sar1p_Sec23p_Sec24p_Bet1p_Bos1p_complex Pre budding complex forming for soluble proteins (YBR015C_COPII_TransM_ERGL1B_sec_Sec12p_Sar1p_Sec23p_Sec24p_Bet1p_Bos1p_complex)
   H2O + GTP + YBR015C_M8 → H+ + phosphate + GDP + YBR015C_M8_COP_coated  (endoplasmic reticulum)

19182. YBR015C M9 ERAD misfold sec Kar2p complex (YBR015C_misfold_ERAD_sec_Kar2p_complex)
   15 H2O + 15 ATP + YBR015C_M9 → 15 H+ + 15 phosphate + 15 ADP + YBR015C_M9_misf  (endoplasmic reticulum)

19183. YBR015C M9 ERAD2B (YBR015C_ERAD2B)
   YBR015C_M9_misf → YBR015C_M9_misf_G1  (endoplasmic reticulum)

19184. YBR015C_M9_ER demanosylation_s_ERAD3A_sec_Mns1p_complex (YBR015C_ERAD3A_sec_Mns1p_complex)
   3 H2O + YBR015C_M9_misf_G1 → 3 D-mannose + YBR015C_M9_misf_G2  (endoplasmic reticulum)

19185. YBR015C_M9_ERNG_FL_NG_Htm1p_Pdi1P complex ER demanosylation (YBR015C_ERAD4A_sec_Mnl1p_Pdi1p_complex)
   3 H2O + YBR015C_M9_misf_G2 → 3 D-mannose + YBR015C_M9_misf_G3  (endoplasmic reticulum)

19186. YBR015C M9 GPImisfoldII (YBR015C_ERAD5B)
   YBR015C_M9_misf_G3 → YBR015C_M9_misf_G4  (endoplasmic reticulum)

19187. YBR015C_M9_Survaliancecplx formation of misfoled protein_Yos9p_Hrd3p_Hrd1p_Usa1p_Der1p (YBR015C_ERADL_sec_Cue1p_Ubc6p_Ubc7p_Yos9p_Hrd1p_Hrd3p_Der1p_Usa1p_complex)
   YBR015C_M9_misf_G4 → YBR015C_M9_misf_G5  (endoplasmic reticulum)

19188. YBR015C M9 cycle accumulation (YBR015C_cycle_accumulation)
   YBR015C_M9_misf → YBR015C_M9_misf2  (endoplasmic reticulum)

19189. YBR015C M9 cycle accumulation sec acc kar2p complex (YBR015C_cycle_accumulation_sec_acc_Kar2p_complex)
   150 H2O + 150 ATP + YBR015C_M9_misf2 → 150 H+ + 150 phosphate + 150 ADP + YBR015C_M9_misfolding_acc  (endoplasmic reticulum)

19190. YBR102C folding into c (YBR102C_folding_c)
   YBR102C_peptide → YBR102C_folding  (cytoplasm)

19191. YBR102C Misfolding (YBR102C_misfold_c)
   YBR102C_folding → YBR102C_misfolding  (cytoplasm)

19192. YBR102C Misfolding (YBR102C_degradation_misfolding_c)
   YBR102C_misfolding → YBR102C_subunit  (cytoplasm)

19193. r_YBR102C_subunit_degradation
   978 H2O + 978 ATP + YBR102C_subunit → 978 H+ + 978 phosphate + 46 L-glutamate + 21 L-methionine + 34 L-alanine + 37 L-glutamine + 978 ADP + 53 L-aspartate + 22 L-glycine + 43 L-arginine + 66 L-asparagine + 81 L-serine + 6 L-cysteine + 11 L-histidine + 45 L-isoleucine + 31 L-proline + 38 L-threonine + 4 L-tryptophan + 12 L-tyrosine + 83 L-leucine + 58 L-lysine + 27 L-phenylalanine + 36 L-valine  (cytoplasm)

19194. YBR170C_Post_translation_PSTA_sec_RAC_complex
   YBR170C_peptide → YBR170C_translocate_1  (cytoplasm)

19195. YBR170C_Post_translation_PSTA_sec_Ssa1_Ydj1_Snl1_complex
   H2O + ATP + YBR170C_translocate_1 → H+ + phosphate + ADP + YBR170C_translocate_2  (cytoplasm)

19196. YBR170C_Post_translation_PSTA_sec_SEC61SEC63C_complex
   YBR170C_translocate_2 → YBR170C_translocate_3  (cytoplasm)

19197. YBR171W signal peptide recognition (YBR171W_co_translation_TC_sec_SRPC_complex)
   YBR171W_peptide → YBR171W_translocate_1  (cytoplasm)

19198. YBR171W signal peptide recognition (YBR171W_co_translation_TC_sec_SRC_complex)
   YBR171W_translocate_1 → YBR171W_translocate_2  (cytoplasm)

19199. Biding of YBR171W-SRPC-SRC to the translocator SEC61C SRCPC and SRC dissociation (YBR171W_co_translation_TC_sec_SEC61C_complex)
   2 H2O + 2 GTP + YBR171W_translocate_2 → H+ + 2 phosphate + 2 GDP + YBR171W_translocate_3  (cytoplasm)

19200. Biding of YBR171W-SRPC-SRC to the translocator SEC61C alternative SRCPC and SRC dissociation (YBR171W_co_translation_TC_sec_SSH1C_complex)
   2 H2O + 2 GTP + YBR171W_translocate_2 → H+ + 2 phosphate + 2 GDP + YBR171W_translocate_3  (cytoplasm)

19201. YBR171W_ERNG_NG_OSTC_complex ER N-glycosylation (YBR171W_ERNG_NG_sec_OSTC_complex)
   2 Glucose(3)Mannose(9)GlucoseNAc(2)-PP-dolichol + YBR171W → 2 dolichyl phosphate + YBR171W_G3M9  (endoplasmic reticulum)

19202. YBR171W_ERNG_FLI_NG_Cwh41p_complex ER Glycan trimming I (YBR171W_ERNG_FLI_NG_sec_Cwh41p_complex)
   2 H2O + YBR171W_G3M9 → 2 D-glucose + YBR171W_G2M9  (endoplasmic reticulum)

19203. YBR171W_ERNG_FLII_NG_Rot2p_complex ER Glycan trimming II (YBR171W_ERNG_FLII_NG_sec_Rot2p_complex)
   2 H2O + YBR171W_G2M9 → 2 D-glucose + YBR171W_G1M9  (endoplasmic reticulum)

19204. YBR171W_ERNG_FLIII_NG_Rot2p_complex ER Glycan trimming III (YBR171W_ERNG_FLIII_NG_sec_Rot2p_complex)
   2 H2O + YBR171W_G1M9 → 2 D-glucose + YBR171W_M9  (endoplasmic reticulum)

19205. YBR171W_ERNG_FLIV_NG_Mns1p_complex ER demanosylation I (YBR171W_ERNG_FLIV_NG_sec_Mns1p_complex)
   2 H2O + YBR171W_M9 → 2 D-mannose + YBR171W_M8  (endoplasmic reticulum)

19206. YBR171W_M8_COPII_TransM_ERGL1B_sec_Sec12p_Sar1p_Sec23p_Sec24p_Bet1p_Bos1p_complex Pre budding complex forming for soluble proteins (YBR171W_COPII_TransM_ERGL1B_sec_Sec12p_Sar1p_Sec23p_Sec24p_Bet1p_Bos1p_complex)
   H2O + GTP + YBR171W_M8 → H+ + phosphate + GDP + YBR171W_M8_COP_coated  (endoplasmic reticulum)

19207. YBR171W M9 ERAD misfold sec Kar2p complex (YBR171W_misfold_ERAD_sec_Kar2p_complex)
   5 H2O + 5 ATP + YBR171W_M9 → 5 H+ + 5 phosphate + 5 ADP + YBR171W_M9_misf  (endoplasmic reticulum)

19208. YBR171W M9 ERAD2B (YBR171W_ERAD2B)
   YBR171W_M9_misf → YBR171W_M9_misf_G1  (endoplasmic reticulum)

19209. YBR171W_M9_ER demanosylation_s_ERAD3A_sec_Mns1p_complex (YBR171W_ERAD3A_sec_Mns1p_complex)
   2 H2O + YBR171W_M9_misf_G1 → 2 D-mannose + YBR171W_M9_misf_G2  (endoplasmic reticulum)

19210. YBR171W_M9_ERNG_FL_NG_Htm1p_Pdi1P complex ER demanosylation (YBR171W_ERAD4A_sec_Mnl1p_Pdi1p_complex)
   2 H2O + YBR171W_M9_misf_G2 → 2 D-mannose + YBR171W_M9_misf_G3  (endoplasmic reticulum)

19211. YBR171W M9 GPImisfoldII (YBR171W_ERAD5B)
   YBR171W_M9_misf_G3 → YBR171W_M9_misf_G4  (endoplasmic reticulum)

19212. YBR171W M9 sec Cue1p Ubc6p Ubc7p Hrd1p Hrd3p Der1p complex (YBR171W_ERADM_sec_Cue1p_Ubc6p_Ubc7p_Hrd1p_Hrd3p_Der1p_complex)
   YBR171W_M9_misf_G4 → YBR171W_M9_misf_G5  (endoplasmic reticulum)

19213. YBR171W M9 ERADM2 sec Cue1p Ubc6p Ubc7p Doa10p complex (YBR171W_ERADM2_sec_Cue1p_Ubc6p_Ubc7p_Doa10p_complex)
   YBR171W_M9_misf_G4 → YBR171W_M9_misf_G5  (endoplasmic reticulum)

19214. YBR171W M9 cycle accumulation (YBR171W_cycle_accumulation)
   YBR171W_M9_misf → YBR171W_M9_misf2  (endoplasmic reticulum)

19215. YBR171W M9 cycle accumulation sec acc kar2p complex (YBR171W_cycle_accumulation_sec_acc_Kar2p_complex)
   50 H2O + 50 ATP + YBR171W_M9_misf2 → 50 H+ + 50 phosphate + 50 ADP + YBR171W_M9_misfolding_acc  (endoplasmic reticulum)

19216. YBR201W signal peptide recognition (YBR201W_co_translation_TC_sec_SRPC_complex)
   YBR201W_peptide → YBR201W_translocate_1  (cytoplasm)

19217. YBR201W signal peptide recognition (YBR201W_co_translation_TC_sec_SRC_complex)
   YBR201W_translocate_1 → YBR201W_translocate_2  (cytoplasm)

19218. Biding of YBR201W-SRPC-SRC to the translocator SEC61C SRCPC and SRC dissociation (YBR201W_co_translation_TC_sec_SEC61C_complex)
   2 H2O + 2 GTP + YBR201W_translocate_2 → H+ + 2 phosphate + 2 GDP + YBR201W_translocate_3  (cytoplasm)

19219. Biding of YBR201W-SRPC-SRC to the translocator SEC61C alternative SRCPC and SRC dissociation (YBR201W_co_translation_TC_sec_SSH1C_complex)
   2 H2O + 2 GTP + YBR201W_translocate_2 → H+ + 2 phosphate + 2 GDP + YBR201W_translocate_3  (cytoplasm)

19220. YBR254C_Post_translation_PSTA_sec_RAC_complex
   YBR254C_peptide → YBR254C_translocate_1  (cytoplasm)

19221. YBR254C_Post_translation_PSTA_sec_Ssa1_Ydj1_Snl1_complex
   H2O + ATP + YBR254C_translocate_1 → H+ + phosphate + ADP + YBR254C_translocate_2  (cytoplasm)

19222. YBR254C_Post_translation_PSTA_sec_SEC61SEC63C_complex
   YBR254C_translocate_2 → YBR254C_translocate_3  (cytoplasm)

19223. YBR283C_Post_translation_PSTA_sec_RAC_complex
   YBR283C_peptide → YBR283C_translocate_1  (cytoplasm)

19224. YBR283C_Post_translation_PSTA_sec_Ssa1_Ydj1_Snl1_complex
   H2O + ATP + YBR283C_translocate_1 → H+ + phosphate + ADP + YBR283C_translocate_2  (cytoplasm)

19225. YBR283C_Post_translation_PSTA_sec_SEC61SEC63C_complex
   YBR283C_translocate_2 → YBR283C_translocate_3  (cytoplasm)

19226. YBR288C folding into c (YBR288C_folding_c)
   YBR288C_peptide → YBR288C_folding  (cytoplasm)

19227. YBR288C Misfolding (YBR288C_misfold_c)
   YBR288C_folding → YBR288C_misfolding  (cytoplasm)

19228. YBR288C Misfolding (YBR288C_degradation_misfolding_c)
   YBR288C_misfolding → YBR288C_subunit  (cytoplasm)

19229. r_YBR288C_subunit_degradation
   627 H2O + 627 ATP + YBR288C_subunit → 627 H+ + 627 phosphate + 27 L-glutamate + 8 L-methionine + 15 L-alanine + 25 L-glutamine + 627 ADP + 30 L-aspartate + 27 L-glycine + 17 L-arginine + 33 L-asparagine + 45 L-serine + 7 L-cysteine + 10 L-histidine + 36 L-isoleucine + 15 L-proline + 25 L-threonine + 4 L-tryptophan + 20 L-tyrosine + 50 L-leucine + 35 L-lysine + 22 L-phenylalanine + 33 L-valine  (cytoplasm)

19230. YCL001W_Post_translation_PSTA_sec_RAC_complex
   YCL001W_peptide → YCL001W_translocate_1  (cytoplasm)

19231. YCL001W_Post_translation_PSTA_sec_Ssa1_Ydj1_Snl1_complex
   H2O + ATP + YCL001W_translocate_1 → H+ + phosphate + ADP + YCL001W_translocate_2  (cytoplasm)

19232. YCL001W_Post_translation_PSTA_sec_SEC61SEC63C_complex
   YCL001W_translocate_2 → YCL001W_translocate_3  (cytoplasm)

19233. YCR017C signal peptide recognition (YCR017C_co_translation_TC_sec_SRPC_complex)
   YCR017C_peptide → YCR017C_translocate_1  (cytoplasm)

19234. YCR017C signal peptide recognition (YCR017C_co_translation_TC_sec_SRC_complex)
   YCR017C_translocate_1 → YCR017C_translocate_2  (cytoplasm)

19235. Biding of YCR017C-SRPC-SRC to the translocator SEC61C SRCPC and SRC dissociation (YCR017C_co_translation_TC_sec_SEC61C_complex)
   2 H2O + 2 GTP + YCR017C_translocate_2 → H+ + 2 phosphate + 2 GDP + YCR017C_translocate_3  (cytoplasm)

19236. Biding of YCR017C-SRPC-SRC to the translocator SEC61C alternative SRCPC and SRC dissociation (YCR017C_co_translation_TC_sec_SSH1C_complex)
   2 H2O + 2 GTP + YCR017C_translocate_2 → H+ + 2 phosphate + 2 GDP + YCR017C_translocate_3  (cytoplasm)

19237. YCR044C signal peptide recognition (YCR044C_co_translation_TC_sec_SRPC_complex)
   YCR044C_peptide → YCR044C_translocate_1  (cytoplasm)

19238. YCR044C signal peptide recognition (YCR044C_co_translation_TC_sec_SRC_complex)
   YCR044C_translocate_1 → YCR044C_translocate_2  (cytoplasm)

19239. Biding of YCR044C-SRPC-SRC to the translocator SEC61C SRCPC and SRC dissociation (YCR044C_co_translation_TC_sec_SEC61C_complex)
   2 H2O + 2 GTP + YCR044C_translocate_2 → H+ + 2 phosphate + 2 GDP + YCR044C_translocate_3  (cytoplasm)

19240. Biding of YCR044C-SRPC-SRC to the translocator SEC61C alternative SRCPC and SRC dissociation (YCR044C_co_translation_TC_sec_SSH1C_complex)
   2 H2O + 2 GTP + YCR044C_translocate_2 → H+ + 2 phosphate + 2 GDP + YCR044C_translocate_3  (cytoplasm)

19241. YCR067C signal peptide recognition (YCR067C_co_translation_TC_sec_SRPC_complex)
   YCR067C_peptide → YCR067C_translocate_1  (cytoplasm)

19242. YCR067C signal peptide recognition (YCR067C_co_translation_TC_sec_SRC_complex)
   YCR067C_translocate_1 → YCR067C_translocate_2  (cytoplasm)

19243. Biding of YCR067C-SRPC-SRC to the translocator SEC61C SRCPC and SRC dissociation (YCR067C_co_translation_TC_sec_SEC61C_complex)
   2 H2O + 2 GTP + YCR067C_translocate_2 → H+ + 2 phosphate + 2 GDP + YCR067C_translocate_3  (cytoplasm)

19244. Biding of YCR067C-SRPC-SRC to the translocator SEC61C alternative SRCPC and SRC dissociation (YCR067C_co_translation_TC_sec_SSH1C_complex)
   2 H2O + 2 GTP + YCR067C_translocate_2 → H+ + 2 phosphate + 2 GDP + YCR067C_translocate_3  (cytoplasm)

19245. YCR067C_ERNG_NG_OSTC_complex ER N-glycosylation (YCR067C_ERNG_NG_sec_OSTC_complex)
   3 Glucose(3)Mannose(9)GlucoseNAc(2)-PP-dolichol + YCR067C → 3 dolichyl phosphate + YCR067C_G3M9  (endoplasmic reticulum)

19246. YCR067C_ERNG_FLI_NG_Cwh41p_complex ER Glycan trimming I (YCR067C_ERNG_FLI_NG_sec_Cwh41p_complex)
   3 H2O + YCR067C_G3M9 → 3 D-glucose + YCR067C_G2M9  (endoplasmic reticulum)

19247. YCR067C_ERNG_FLII_NG_Rot2p_complex ER Glycan trimming II (YCR067C_ERNG_FLII_NG_sec_Rot2p_complex)
   3 H2O + YCR067C_G2M9 → 3 D-glucose + YCR067C_G1M9  (endoplasmic reticulum)

19248. YCR067C_ERNG_FLIII_NG_Rot2p_complex ER Glycan trimming III (YCR067C_ERNG_FLIII_NG_sec_Rot2p_complex)
   3 H2O + YCR067C_G1M9 → 3 D-glucose + YCR067C_M9  (endoplasmic reticulum)

19249. YCR067C_ERNG_FLIV_NG_Mns1p_complex ER demanosylation I (YCR067C_ERNG_FLIV_NG_sec_Mns1p_complex)
   3 H2O + YCR067C_M9 → 3 D-mannose + YCR067C_M8  (endoplasmic reticulum)

19250. YCR067C_M8_COPII_TransM_ERGL1B_sec_Sec12p_Sar1p_Sec23p_Sec24p_Bet1p_Bos1p_complex Pre budding complex forming for soluble proteins (YCR067C_COPII_TransM_ERGL1B_sec_Sec12p_Sar1p_Sec23p_Sec24p_Bet1p_Bos1p_complex)
   H2O + GTP + YCR067C_M8 → H+ + phosphate + GDP + YCR067C_M8_COP_coated  (endoplasmic reticulum)

19251. YCR067C M9 ERAD misfold sec Kar2p complex (YCR067C_misfold_ERAD_sec_Kar2p_complex)
   27 H2O + 27 ATP + YCR067C_M9 → 27 H+ + 27 phosphate + 27 ADP + YCR067C_M9_misf  (endoplasmic reticulum)

19252. YCR067C M9 ERAD2B (YCR067C_ERAD2B)
   YCR067C_M9_misf → YCR067C_M9_misf_G1  (endoplasmic reticulum)

19253. YCR067C_M9_ER demanosylation_s_ERAD3A_sec_Mns1p_complex (YCR067C_ERAD3A_sec_Mns1p_complex)
   3 H2O + YCR067C_M9_misf_G1 → 3 D-mannose + YCR067C_M9_misf_G2  (endoplasmic reticulum)

19254. YCR067C_M9_ERNG_FL_NG_Htm1p_Pdi1P complex ER demanosylation (YCR067C_ERAD4A_sec_Mnl1p_Pdi1p_complex)
   3 H2O + YCR067C_M9_misf_G2 → 3 D-mannose + YCR067C_M9_misf_G3  (endoplasmic reticulum)

19255. YCR067C M9 GPImisfoldII (YCR067C_ERAD5B)
   YCR067C_M9_misf_G3 → YCR067C_M9_misf_G4  (endoplasmic reticulum)

19256. YCR067C M9 sec Cue1p Ubc6p Ubc7p Hrd1p Hrd3p Der1p complex (YCR067C_ERADM_sec_Cue1p_Ubc6p_Ubc7p_Hrd1p_Hrd3p_Der1p_complex)
   YCR067C_M9_misf_G4 → YCR067C_M9_misf_G5  (endoplasmic reticulum)

19257. YCR067C M9 ERADM2 sec Cue1p Ubc6p Ubc7p Doa10p complex (YCR067C_ERADM2_sec_Cue1p_Ubc6p_Ubc7p_Doa10p_complex)
   YCR067C_M9_misf_G4 → YCR067C_M9_misf_G5  (endoplasmic reticulum)

19258. YCR067C M9 cycle accumulation (YCR067C_cycle_accumulation)
   YCR067C_M9_misf → YCR067C_M9_misf2  (endoplasmic reticulum)

19259. YCR067C M9 cycle accumulation sec acc kar2p complex (YCR067C_cycle_accumulation_sec_acc_Kar2p_complex)
   270 H2O + 270 ATP + YCR067C_M9_misf2 → 270 H+ + 270 phosphate + 270 ADP + YCR067C_M9_misfolding_acc  (endoplasmic reticulum)

19260. YDL058W folding into c (YDL058W_folding_c)
   YDL058W_peptide → YDL058W_folding  (cytoplasm)

19261. YDL058W Misfolding (YDL058W_misfold_c)
   YDL058W_folding → YDL058W_misfolding  (cytoplasm)

19262. YDL058W Misfolding (YDL058W_degradation_misfolding_c)
   YDL058W_misfolding → YDL058W_subunit  (cytoplasm)